One subsystem of GCA_013304445.1 (dienerlab/2026_strain_course), a genome-scale metabolic model of an organism or community that the file does not name: 13 reactions and 2 genes.

1. Adenosine aminohydrolase, EC 3.5.4.4
   H2O + H+ + Adenosine -> NH3 + Inosine  (cytosol)
   Genes: JAAITA010000014_1_49
   KEGG R01560; MetaNetX MNXR95432

2. inosine:phosphate alpha-D-ribosyltransferase, EC 2.4.2.1
   Phosphate + Inosine <-> Ribose 1-phosphate + HYXN  (cytosol)
   Genes: JAAITA010000012_1_45
   KEGG R01863; MetaNetX MNXR103347

3. Deoxyinosine:orthophosphate ribosyltransferase, EC 2.4.2.1
   Phosphate + Deoxyinosine <-> HYXN + deoxyribose-1-phosphate  (cytosol)
   Genes: JAAITA010000012_1_45
   KEGG R02748; MetaNetX MNXR103348

4. Deoxyguanosine:orthophosphate ribosyltransferase, EC 2.4.2.1
   Phosphate + Deoxyguanosine <-> Guanine + deoxyribose-1-phosphate  (cytosol)
   Genes: JAAITA010000012_1_45
   KEGG R01969; MetaNetX MNXR103346

5. guanosine:phosphate alpha-D-ribosyltransferase, EC 2.4.2.1
   Phosphate + Guanosine <-> Ribose 1-phosphate + Guanine  (cytosol)
   Genes: JAAITA010000012_1_45
   KEGG R02147; MetaNetX MNXR103345

6. Adenosine:phosphate alpha-D-ribosyltransferase, EC 2.4.2.1
   Phosphate + Adenosine <-> Adenine + Ribose 1-phosphate  (cytosol)
   Genes: JAAITA010000012_1_45
   KEGG R01561; MetaNetX MNXR103343

7. Deoxyadenosine:orthophosphate ribosyltransferase, EC 2.4.2.1
   Phosphate + Deoxyadenosine <-> Adenine + deoxyribose-1-phosphate  (cytosol)
   Genes: JAAITA010000012_1_45
   KEGG R02557; MetaNetX MNXR103344

8. deoxyuridine:orthophosphate 2-deoxy-D-ribosyltransferase, EC 2.4.2.1
   Phosphate + Deoxyuridine <-> Uracil + deoxyribose-1-phosphate  (cytosol)
   Genes: JAAITA010000012_1_45
   KEGG R02484; MetaNetX MNXR97818

9. purine-nucleoside:phosphate ribosyltransferase, EC 2.4.2.1
   Phosphate + Nebularine <-> Ribose 1-phosphate + Purine  (cytosol)
   Genes: JAAITA010000012_1_45
   KEGG R08368; MetaNetX MNXR103350

10. N-Ribosylnicotinamide:orthophosphate ribosyltransferase, EC 2.4.2.1
   Phosphate + N-Ribosylnicotinamide -> H+ + Ribose 1-phosphate + Nicotinamide  (cytosol)
   Genes: JAAITA010000012_1_45
   KEGG R02294; MetaNetX MNXR103048

11. Nicotinate D-ribonucleoside:orthophosphate ribosyltransferase, EC 2.4.2.1
   Phosphate + Nicotinate D-ribonucleoside -> H+ + Ribose 1-phosphate + Niacin  (cytosol)
   Genes: JAAITA010000012_1_45
   KEGG R02295; MetaNetX MNXR102011

12. Xanthosine:orthophosphate ribosyltransferase, EC 2.4.2.1
   Phosphate + Xanthosine -> Ribose 1-phosphate + XAN  (cytosol)
   Genes: JAAITA010000012_1_45
   KEGG R02297; MetaNetX MNXR103349

13. Deoxyadenosine aminohydrolase, EC 3.5.4.4
   H2O + H+ + Deoxyadenosine -> NH3 + Deoxyinosine  (cytosol)
   Genes: JAAITA010000014_1_49
   KEGG R02556; MetaNetX MNXR97076

Genes: JAAITA010000014_1_49, JAAITA010000012_1_45

Subsystem: adenosine nucleotides degradation II